# Homologous recombination - Methanosarcina siciliae HI350
KEGG pathway msz03440
Organism: Methanosarcina siciliae HI350 (Prokaryotes > Archaea > Methanobacteriota > Methanosarcina)
The steps and any description are KEGG's general ones. This genome's genes are matched to them by orthology.
Class: Genetic Information Processing > Replication and repair

Genes:
- MSSIH_2732: Phosphoesterase [K07462; EC 3.1.-.-]
- MSSIH_2045: Single-stranded-DNA-specific exonuclease RecJ [K07462; EC 3.1.-.-]
- MSSIH_0705: Single-stranded-DNA-specific exonuclease RecJ [K07462; EC 3.1.-.-]
- MSSIH_1647: ATP-dependent DNA helicase [K03655; EC 5.6.2.4]
- MSSIH_1652: ATP-dependent DNA helicase RecG [K03655; EC 5.6.2.4]
- MSSIH_1349: ATP-dependent DNA helicase [K03655; EC 5.6.2.4]
- MSSIH_1917: ATP-dependent DNA helicase recG [K03655; EC 5.6.2.4]
- MSSIH_1347: ATP-dependent DNA helicase [K03655; EC 5.6.2.4]
- MSSIH_0021: Replication factor A (ssDNA-binding protein) [K07466]
